Lipopolysaccharide biosynthesis in Cedecea neteri
Subsystem of KBase model GCF_000757825.1, a genome-scale metabolic model of Cedecea neteri. It holds 18 reactions and 14 genes.
The model file names no subsystems; reactions are grouped by the subsystem or pathway that their identifiers have in BiGG, VMH, KEGG or MetaCyc, so a group may be only a fragment of its pathway.

reaction | equation | compartment | EC | gene rule | PMID
rxn02331_c0: phosphoenolpyruvate:D-arabinose-5-phosphate C-(1-carboxyvinyl)transferase (phosphate-hydrolysing, 2-carboxy-2-oxoethyl-forming) | H2O + Phosphoenolpyruvate + D-Arabinose5-phosphate → Phosphate + 3-Deoxy-D-manno-octulosonate8-phosphate | cytosol | 2.5.1.55, 4.1.2.16 | JT31_RS22350 | -
rxn02404_c0: 3-Deoxy-D-manno-octulosonate-8-phosphate 8-phosphohydrolase | H2O + 3-Deoxy-D-manno-octulosonate8-phosphate → Phosphate + KDO | cytosol | 3.1.3.45 | JT31_RS14475 | -
rxn02405_c0: CTP:3-deoxy-D-manno-octulosonate cytidylyltransferase | CTP + KDO → PPi + H+ + CMP-KDO | cytosol | 2.7.7.38 | JT31_RS04975 | -
rxn03439_c0: CMP-3-deoxy-D-manno-oct-2-ulosonate:(KDO)-lipid IVA 3-deoxy-D-manno-oct-2-ulosonate transferase | CMP-KDO + KDO-lipid IV(A) → CMP + H+ + kdo2-lipid iva | cytosol | 2.4.99.13 | - | -
rxn06865_c0: Endotoxin Synthesis (lauroyl transferase) | kdo2-lipid iva + Dodecanoyl-ACP → Lauroyl-KDO2-lipid IV(A) + ACP | cytosol | 2.3.1.-, 2.3.1.241 | JT31_RS07580 and JT31_RS21180 and JT31_RS04355 | -
rxn06848_c0: Endotoxin Synthesis (myristoyl transferase) | Lauroyl-KDO2-lipid IV(A) + Myristoyl-ACP → kdo2-lipid a + ACP | cytosol | 2.3.1.- | - | -
rxn03182_c0: CMP-3-deoxy-D-manno-oct-2-ulosonate:lipid IVA 3-deoxy-D-manno-oct-2-ulosonate transferase | CMP-KDO + Lipid IV(A) → CMP + H+ + KDO-lipid IV(A) | cytosol | 2.4.99.12 | - | -
rxn06729_c0: (R)-3-Hydroxytetradecanoly-[acyl-carrier-protein]:UDP-N-acetyl-glucosamine 3-O-(3-hydroxytetradecanoyl)transferase | UDP-N-acetylglucosamine + H+ + HMA → UDP-3-O-(beta-hydroxymyristoyl)-N-acetylglucosamine + ACP | cytosol | 2.3.1.129 | JT31_RS08175 | -
rxn03146_c0: UDP-3-O-[(3R)-3-hydroxymyristoyl]-N-acetylglucosamine amidohydrolase | H2O + UDP-3-O-(beta-hydroxymyristoyl)-N-acetylglucosamine ⇌ Acetate + UDP-3-O-(beta-hydroxymyristoyl)-D-glucosamine | cytosol | 3.5.1.108 | JT31_RS08535 | -
rxn06723_c0: (3R)-3-hydroxymyristoyl-[acyl-carrier protein]:UDP-3-O-[(3R)-3-hydroxymyristoyl]-alpha-D-glucosamine N-acetyltransferase | UDP-3-O-(beta-hydroxymyristoyl)-D-glucosamine + HMA → UDP-2,3-bis(3-hydroxytetradecanoyl)glucosamine + ACP | cytosol | 2.3.1.191 | JT31_RS08185 | -
rxn03159_c0: UDP-2,3-bis(3-hydroxytetradecanoyl)glucosamine:2,3-bis-(3-hydroxytetradecanoyl)-alpha-D-glucosaminyl-1-phosphate 2,3-bis(3-hydroxytetradecanoyl)-glucosaminyltransferase | UDP-2,3-bis(3-hydroxytetradecanoyl)glucosamine + Lipid X ⇌ UDP + Lipid A disaccharide | cytosol | 2.4.1.182 | JT31_RS08170 | -
rxn03181_c0: ATP:2,3,2',3'-tetrakis(3-hydroxytetradecanoyl)-D-glucosaminyl-beta-D-1,6-glucosaminyl-alpha-phosphate 4-O'-phosphotransferase | ATP + Lipid A disaccharide ⇌ ADP + H+ + Lipid IV(A) | cytosol | 2.7.1.130 | JT31_RS04990 | -
rxn03130_c0: UDP-2,3-bis[(3R)-3-hydroxymyristoyl]-alpha-D-glucosamine 2,3-bis[(3R)-3-hydroxymyristoyl]-beta-D-glucosaminyl 1-phosphate phosphohydrolase | H2O + UDP-2,3-bis(3-hydroxytetradecanoyl)glucosamine → 2 H+ + UMP + Lipid X | cytosol | 3.6.1.54 | JT31_RS18040 | -
rxn03917_c0: D-glycero-beta-D-manno-heptose-7-phosphate aldose-ketose-isomerase | Sedoheptulose7-phosphate → D-Glycero-D-manno-heptose7-phosphate | cytosol | 5.3.1.28 | - | -
rxn03918_c0: ATP:D-glycero-beta-D-manno-heptose 7-phosphate 1-phosphotransferase | ATP + D-Glycero-D-manno-heptose7-phosphate → ADP + H+ + D-Glycero-D-manno-heptose1-7-bisphosphate | cytosol | 2.7.1.167 | - | -
rxn03919_c0: D-glycero-beta-D-manno-heptose 1,7-bisphosphate 7-phosphohydrolase | H2O + D-Glycero-D-manno-heptose1-7-bisphosphate → Phosphate + D-Glycero-D-manno-heptose1-phosphate | cytosol | 3.1.3.82 | JT31_RS08075 | -
rxn03916_c0: ATP:D-glycero-beta-D-manno-heptose 1-phosphate adenylyltransferase | ATP + D-Glycero-D-manno-heptose1-phosphate → PPi + ADP-D-glycero-D-manno-heptose | cytosol | 2.7.7.70 | - | -
rxn03511_c0: ADP-D-glycero-D-manno-heptose 6-epimerase | ADP-D-glycero-D-manno-heptose ⇌ ADP-L-glycero-D-manno-heptose | cytosol | 5.1.3.20 | JT31_RS11870 | -

Genes: JT31_RS04990, JT31_RS22350, JT31_RS14475, JT31_RS08075, JT31_RS08170, JT31_RS08185, JT31_RS08535, JT31_RS04975, JT31_RS07580, JT31_RS21180, JT31_RS04355, JT31_RS08175, JT31_RS18040, JT31_RS11870